A KEGG organism pathway
Organism: Clostridium carboxidivorans (Prokaryotes > Bacteria > Clostridia > Clostridium) (part 2 of 6)
The steps and any description are KEGG's general ones. This genome's genes are matched to them by orthology.

Reaction sequence 12:
Step 2: Anthranilate <=> N-(5-Phospho-D-ribosyl)anthranilate. N-(5-Phospho-D-ribosyl)anthranilate + Diphosphate <=> Anthranilate + 5-Phospho-alpha-D-ribose 1-diphosphate (R01073, EC 2.4.2.18). Catalysed by anthranilate phosphoribosyltransferase: trpD (Ccar_08025).
Step 3: N-(5-Phospho-D-ribosyl)anthranilate <=> 1-(2-Carboxyphenylamino)-1-deoxy-D-ribulose 5-phosphate (R03509, EC 5.3.1.24). Catalysed by phosphoribosylanthranilate isomerase: Ccar_08015.
Step 4: 1-(2-Carboxyphenylamino)-1-deoxy-D-ribulose 5-phosphate <=> Indoleglycerol phosphate. 1-(2-Carboxyphenylamino)-1-deoxy-D-ribulose 5-phosphate <=> Indoleglycerol phosphate + CO2 + H2O (R03508, EC 4.1.1.48). Catalysed by indole-3-glycerol phosphate synthase: Ccar_08020.
Step 5: Indoleglycerol phosphate <=> L-Tryptophan. L-Serine + Indoleglycerol phosphate <=> L-Tryptophan + D-Glyceraldehyde 3-phosphate + H2O (R02722, EC 4.2.1.20). Catalysed by tryptophan synthase alpha chain: Ccar_08005; tryptophan synthase beta chain: Ccar_08010.

Reaction sequence 13:
Step 1: Uracil <=> 5,6-Dihydrouracil. 5,6-Dihydrouracil + NAD+ <=> Uracil + NADH + H+ (R00977, EC 1.3.1.1). Catalysed by dihydropyrimidine dehydrogenase (NAD+) subunit PreT: Ccar_12825, Ccar_23790; dihydropyrimidine dehydrogenase (NAD+) subunit PreA: Ccar_12820, Ccar_23795.
Step 2: 5,6-Dihydrouracil <=> 3-Ureidopropionate. 5,6-Dihydrouracil + H2O <=> 3-Ureidopropionate (R02269, EC 3.5.2.2). Catalysed by dihydropyrimidinase: Ccar_12810, Ccar_23745.
Step 3: 3-Ureidopropionate <=> beta-Alanine. 3-Ureidopropionate + H2O <=> beta-Alanine + CO2 + Ammonia (R00905, EC 3.5.1.6). Catalysed by beta-ureidopropionase / N-carbamoyl-L-amino-acid hydrolase: Ccar_12805, Ccar_23755.
Step 4: New starting compound: Thymine <=> (R)-5,6-Dihydrothymine. (R)-5,6-Dihydrothymine + NAD+ <=> Thymine + NADH + H+ (R11026, EC 1.3.1.1). Catalysed by dihydropyrimidine dehydrogenase (NAD+) subunit PreT: Ccar_12825, Ccar_23790; dihydropyrimidine dehydrogenase (NAD+) subunit PreA: Ccar_12820, Ccar_23795.
Step 5: (R)-5,6-Dihydrothymine <=> (R)-3-Ureidoisobutyrate. (R)-5,6-Dihydrothymine + H2O <=> (R)-3-Ureidoisobutyrate (R03055, EC 3.5.2.2). Catalysed by dihydropyrimidinase: Ccar_12810, Ccar_23745.
Step 6: (R)-3-Ureidoisobutyrate <=> (R)-3-Amino-2-methylpropanoate. (R)-3-Ureidoisobutyrate + H2O <=> (R)-3-Amino-2-methylpropanoate + CO2 + Ammonia (R04666, EC 3.5.1.6). Catalysed by beta-ureidopropionase / N-carbamoyl-L-amino-acid hydrolase: Ccar_12805, Ccar_23755.

Reaction sequence 14:
Step 1: L-Glutamine <=> Carbamoyl phosphate. 2 ATP + L-Glutamine + HCO3- + H2O <=> 2 ADP + Orthophosphate + L-Glutamate + Carbamoyl phosphate (R00575, EC 6.3.5.5). Catalysed by carbamoyl-phosphate synthase large subunit: Ccar_09845, Ccar_18275; carbamoyl-phosphate synthase small subunit: Ccar_09850, Ccar_18280.
Step 2: Carbamoyl phosphate <=> N-Carbamoyl-L-aspartate. Carbamoyl phosphate + L-Aspartate <=> Orthophosphate + N-Carbamoyl-L-aspartate (R01397, EC 2.1.3.2). Catalysed by aspartate carbamoyltransferase catalytic subunit: Ccar_18315; aspartate carbamoyltransferase regulatory subunit: Ccar_18310.
Step 3: N-Carbamoyl-L-aspartate <=> (S)-Dihydroorotate. (S)-Dihydroorotate + H2O <=> N-Carbamoyl-L-aspartate (R01993, EC 3.5.2.3). Catalysed by dihydroorotase: Ccar_16970, Ccar_18305.
Step 4: (S)-Dihydroorotate <=> Orotate. (S)-Dihydroorotate + NAD+ <=> Orotate + H+ + NADH (R01869, EC 1.3.1.14). Catalysed by dihydroorotate dehydrogenase electron transfer subunit: Ccar_17615, Ccar_18295; dihydroorotate dehydrogenase (NAD+) catalytic subunit: Ccar_18290.
Step 5: Orotate + 5-Phospho-alpha-D-ribose 1-diphosphate <=> Orotidine 5'-phosphate. Orotidine 5'-phosphate + Diphosphate <=> Orotate + 5-Phospho-alpha-D-ribose 1-diphosphate (R01870, EC 2.4.2.10). Catalysed by orotate phosphoribosyltransferase: Ccar_18285.
Step 6: Orotidine 5'-phosphate <=> UMP. Orotidine 5'-phosphate <=> UMP + CO2 (R00965, EC 4.1.1.23). Catalysed by orotidine-5'-phosphate decarboxylase: Ccar_18300.

Reaction sequence 15:
Step 1: D-Glucuronate <=> D-Fructuronate (R01482, EC 5.3.1.12). Catalysed by glucuronate isomerase: Ccar_14435.
Step 2: D-Fructuronate <=> D-Mannonate. D-Mannonate + NAD+ <=> D-Fructuronate + NADH + H+ (R02454, EC 1.1.1.57). Catalysed by fructuronate reductase: Ccar_12065.
Step 3: D-Mannonate <=> 2-Dehydro-3-deoxy-D-gluconate. D-Mannonate <=> 2-Dehydro-3-deoxy-D-gluconate + H2O (R05606, EC 4.2.1.8). Catalysed by mannonate dehydratase: Ccar_12060.
Step 4: 2-Dehydro-3-deoxy-D-gluconate <=> 2-Dehydro-3-deoxy-6-phospho-D-gluconate. ATP + 2-Dehydro-3-deoxy-D-gluconate <=> ADP + 2-Dehydro-3-deoxy-6-phospho-D-gluconate (R01541, EC 2.7.1.45). Catalysed by 2-dehydro-3-deoxygluconokinase: Ccar_12075, Ccar_14395.
Step 5: 2-Dehydro-3-deoxy-6-phospho-D-gluconate <=> Pyruvate + D-Glyceraldehyde 3-phosphate. 2-Dehydro-3-deoxy-6-phospho-D-gluconate <=> D-Glyceraldehyde 3-phosphate + Pyruvate (R05605, EC 4.1.2.14). Catalysed by 2-dehydro-3-deoxyphosphogluconate aldolase / (4S)-4-hydroxy-2-oxoglutarate aldolase: Ccar_12045, Ccar_14400.

Reaction sequence 16 (genes listed for only part of it):
Step 1: L-Histidine <=> Urocanate. L-Histidine <=> Urocanate + Ammonia (R01168, EC 4.3.1.3). Catalysed by histidine ammonia-lyase: Ccar_23070.
Step 2: Urocanate <=> 4-Imidazolone-5-propanoate. 4-Imidazolone-5-propanoate <=> Urocanate + H2O (R02914, EC 4.2.1.49). Catalysed by urocanate hydratase: Ccar_23055.
Step 3: 4-Imidazolone-5-propanoate <=> N-Formimino-L-glutamate. 4-Imidazolone-5-propanoate + H2O <=> N-Formimino-L-glutamate (R02288, EC 3.5.2.7). Catalysed by imidazolonepropionase: Ccar_23060.
Step 4: N-Formimino-L-glutamate <=> N-Formyl-L-glutamate. Reaction R02286. No gene is listed for this step.
Step 5: N-Formyl-L-glutamate <=> L-Glutamate. Reaction R00525. No gene is listed for this step.
- Alternative to steps 4-5: N-Formimino-L-glutamate <=> L-Glutamate. N-Formimino-L-glutamate + H2O <=> L-Glutamate + Formamide (R02285, EC 3.5.3.8). Catalysed by formiminoglutamase: Ccar_15550. Alternatively: 5-Formiminotetrahydrofolate + L-Glutamate <=> Tetrahydrofolate + N-Formimino-L-glutamate (R02287, EC 2.1.2.5). Catalysed by glutamate formiminotransferase / 5-formyltetrahydrofolate cyclo-ligase: Ccar_23050.

Reaction sequence 17:
Step 1: Oxaloacetate + Acetyl-CoA <=> Citrate. Citrate + CoA <=> Acetyl-CoA + H2O + Oxaloacetate (R00351, EC 2.3.3.3). Catalysed by citrate (Re)-synthase: Ccar_22935.
Step 2: Citrate <=> Isocitrate. Citrate <=> cis-Aconitate + H2O (R01325, EC 4.2.1.3). Catalysed by aconitate hydratase: Ccar_16925, Ccar_16945. Then: Isocitrate <=> cis-Aconitate + H2O (R01900, EC 4.2.1.3). Catalysed by aconitate hydratase: Ccar_16925, Ccar_16945. Alternatively: Citrate <=> Isocitrate (R01324, EC 4.2.1.3). Catalysed by aconitate hydratase: Ccar_16925, Ccar_16945.
Step 3: Isocitrate <=> 2-Oxoglutarate. Isocitrate + NAD+ <=> 2-Oxoglutarate + CO2 + NADH + H+ (R00709, EC 1.1.1.41). Catalysed by isocitrate dehydrogenase (NAD+): Ccar_22940.

Reaction sequence 18:
Step 1: L-Aspartate <=> Iminoaspartate. L-Aspartate + Oxygen <=> Iminoaspartate + Hydrogen peroxide (R00481, EC 1.4.3.16). Catalysed by L-aspartate oxidase: Ccar_15080.
Step 2: Iminoaspartate <=> Quinolinate. Quinolinate + 2 H2O + Orthophosphate <=> Iminoaspartate + Glycerone phosphate (R04292, EC 2.5.1.72). Catalysed by quinolinate synthase: Ccar_15075.
Step 3: Quinolinate <=> Nicotinate D-ribonucleotide. Nicotinate D-ribonucleotide + Diphosphate + CO2 <=> Quinolinate + 5-Phospho-alpha-D-ribose 1-diphosphate (R03348, EC 2.4.2.19). Catalysed by nicotinate-nucleotide pyrophosphorylase (carboxylating): Ccar_15085.
Step 4: Nicotinate D-ribonucleotide <=> Deamino-NAD+. ATP + Nicotinate D-ribonucleotide <=> Diphosphate + Deamino-NAD+ (R03005, EC 2.7.7.18). Catalysed by nicotinate-nucleotide adenylyltransferase: Ccar_15900.
Step 5: Deamino-NAD+ <=> NAD+. ATP + Deamino-NAD+ + L-Glutamine + H2O <=> AMP + Diphosphate + NAD+ + L-Glutamate (R00257, EC 6.3.5.1). Catalysed by NAD+ synthase (glutamine-hydrolysing): Ccar_23145.

Reaction sequence 19:
Step 1: D-Fructose 6-phosphate + D-Glyceraldehyde 3-phosphate <=> D-Erythrose 4-phosphate + D-Xylulose 5-phosphate (R01067, EC 2.2.1.1). Catalysed by transketolase: Ccar_03060, Ccar_03065, Ccar_19305, Ccar_19310.
Step 2: D-Erythrose 4-phosphate + D-Fructose 6-phosphate <=> Sedoheptulose 7-phosphate + D-Glyceraldehyde 3-phosphate. Sedoheptulose 7-phosphate + D-Glyceraldehyde 3-phosphate <=> D-Erythrose 4-phosphate + D-Fructose 6-phosphate (R08575, EC 2.2.1.2). Catalysed by transaldolase: Ccar_21185.
Step 3: Sedoheptulose 7-phosphate + D-Glyceraldehyde 3-phosphate <=> D-Ribose 5-phosphate + D-Xylulose 5-phosphate (R01641, EC 2.2.1.1). Catalysed by transketolase: Ccar_03060, Ccar_03065, Ccar_19305, Ccar_19310.
Step 4: D-Xylulose 5-phosphate <=> D-Ribulose 5-phosphate. D-Ribulose 5-phosphate <=> D-Xylulose 5-phosphate (R01529, EC 5.1.3.1). Catalysed by ribulose-phosphate 3-epimerase: Ccar_00630.
Step 5: D-Ribulose 5-phosphate <=> D-Ribose 5-phosphate. D-Ribose 5-phosphate <=> D-Ribulose 5-phosphate (R01056, EC 5.3.1.6). Catalysed by ribose 5-phosphate isomerase B: Ccar_21695.

Reaction sequence 20:
Step 1: Pantothenate <=> D-4'-Phosphopantothenate. ATP + Pantothenate <=> ADP + D-4'-Phosphopantothenate (R03018, EC 2.7.1.33). Catalysed by type III pantothenate kinase: Ccar_20065.
Step 2: D-4'-Phosphopantothenate <=> (R)-4'-Phosphopantothenoyl-L-cysteine. CTP + D-4'-Phosphopantothenate + L-Cysteine <=> CMP + Diphosphate + (R)-4'-Phosphopantothenoyl-L-cysteine (R04231, EC 6.3.2.5). Catalysed by phosphopantothenoylcysteine decarboxylase / phosphopantothenate---cysteine ligase: Ccar_00580.
Step 3: (R)-4'-Phosphopantothenoyl-L-cysteine <=> Pantetheine 4'-phosphate. (R)-4'-Phosphopantothenoyl-L-cysteine <=> Pantetheine 4'-phosphate + CO2 (R03269, EC 4.1.1.36). Catalysed by phosphopantothenoylcysteine decarboxylase / phosphopantothenate---cysteine ligase: Ccar_00580.
Step 4: Pantetheine 4'-phosphate <=> Dephospho-CoA. ATP + Pantetheine 4'-phosphate <=> Diphosphate + Dephospho-CoA (R03035, EC 2.7.7.3). Catalysed by pantetheine-phosphate adenylyltransferase: coaD (Ccar_00670).
Step 5: Dephospho-CoA <=> CoA. ATP + Dephospho-CoA <=> ADP + CoA (R00130, EC 2.7.1.24). Catalysed by dephospho-CoA kinase: Ccar_16325.

Reaction sequence 21:
Step 1: D-Galacturonate <=> D-Tagaturonate (R01983, EC 5.3.1.12). Catalysed by glucuronate isomerase: Ccar_14435.
Step 2: D-Tagaturonate <=> D-Altronate. D-Altronate + NAD+ <=> D-Tagaturonate + NADH + H+ (R02555, EC 1.1.1.58). Catalysed by tagaturonate reductase: Ccar_14410.
Step 3: D-Altronate <=> 2-Dehydro-3-deoxy-D-gluconate. D-Altronate <=> 2-Dehydro-3-deoxy-D-gluconate + H2O (R01540, EC 4.2.1.7). Catalysed by altronate hydrolase: Ccar_14405.
Step 4: 2-Dehydro-3-deoxy-D-gluconate <=> 2-Dehydro-3-deoxy-6-phospho-D-gluconate. Reaction R01541 (Ccar_12075, Ccar_14395), as in step 4 of reaction sequence 15.
Step 5: 2-Dehydro-3-deoxy-6-phospho-D-gluconate <=> Pyruvate + D-Glyceraldehyde 3-phosphate. Reaction R05605 (Ccar_12045, Ccar_14400), as in step 5 of reaction sequence 15.

Reaction sequence 22:
Step 1: D-Glucose 1-phosphate <=> dTDP-glucose. dTTP + D-Glucose 1-phosphate <=> Diphosphate + dTDP-glucose (R02328, EC 2.7.7.24). Catalysed by glucose-1-phosphate thymidylyltransferase: Ccar_14175.
Step 2: dTDP-glucose <=> dTDP-4-oxo-6-deoxy-D-glucose. dTDP-glucose <=> dTDP-4-oxo-6-deoxy-D-glucose + H2O (R06513, EC 4.2.1.46). Catalysed by dTDP-glucose 4,6-dehydratase: Ccar_14180.
Step 3: dTDP-4-oxo-6-deoxy-D-glucose <=> dTDP-3-oxo-6-deoxy-D-glucose (R06424, EC 5.3.2.4). Catalysed by TDP-4-oxo-6-deoxy-alpha-D-glucose-3,4-oxoisomerase: Ccar_14195.
Step 4: dTDP-3-oxo-6-deoxy-D-glucose <=> dTDP-3-amino-3,6-dideoxy-D-glucose. dTDP-3-oxo-6-deoxy-D-glucose + L-Glutamate <=> dTDP-3-amino-3,6-dideoxy-D-glucose + 2-Oxoglutarate (R06423, EC 2.6.1.89). Catalysed by dTDP-3-amino-3,6-dideoxy-alpha-D-glucopyranose transaminase: Ccar_14190.
Step 5: dTDP-3-amino-3,6-dideoxy-D-glucose <=> dTDP-3-acetamido-3,6-dideoxy-alpha-D-glucose. Acetyl-CoA + dTDP-3-amino-3,6-dideoxy-D-glucose <=> CoA + dTDP-3-acetamido-3,6-dideoxy-alpha-D-glucose (R12549, EC 2.3.1.-). Catalysed by dTDP-D-Quip3N acetylase: Ccar_14200.

Reaction sequence 23:
Step 1: Glycine + Lipoylprotein <=> [Protein]-S8-aminomethyldihydrolipoyllysine + CO2 (R03425, EC 1.4.4.2). Catalysed by glycine cleavage system P protein (glycine dehydrogenase) subunit 1: Ccar_22130; glycine cleavage system P protein (glycine dehydrogenase) subunit 2: Ccar_22135.
Step 2: [Protein]-S8-aminomethyldihydrolipoyllysine + Tetrahydrofolate <=> Dihydrolipoylprotein + 5,10-Methylenetetrahydrofolate + Ammonia (R04125, EC 2.1.2.10). Catalysed by glycine cleavage system T protein (aminomethyltransferase): Ccar_22120, Ccar_23385.
Step 3: Dihydrolipoylprotein <=> Lipoylprotein. Dihydrolipoylprotein + NAD+ <=> Lipoylprotein + NADH + H+ (R03815, EC 1.8.1.4). Catalysed by dihydrolipoyl dehydrogenase: Ccar_18810.
Step 4: From the substrate of step 2: Glycine + Tetrahydrofolate <=> Ammonia + 5,10-Methylenetetrahydrofolate. Glycine + Tetrahydrofolate + NAD+ <=> 5,10-Methylenetetrahydrofolate + Ammonia + CO2 + NADH + H+ (R01221, EC 1.4.1.27). Catalysed by glycine cleavage system P protein (glycine dehydrogenase) subunit 1: Ccar_22130; glycine cleavage system P protein (glycine dehydrogenase) subunit 2: Ccar_22135; dihydrolipoyl dehydrogenase: Ccar_18810; glycine cleavage system T protein (aminomethyltransferase): Ccar_22120, Ccar_23385; glycine cleavage system H protein: Ccar_18780, Ccar_22125.

Reaction sequence 24:
Step 1: 3-Methyl-2-oxobutanoic acid + Acetyl-CoA <=> alpha-Isopropylmalate. alpha-Isopropylmalate + CoA <=> Acetyl-CoA + 3-Methyl-2-oxobutanoic acid + H2O (R01213, EC 2.3.3.13). Catalysed by 2-isopropylmalate synthase: Ccar_06155.
Step 2: alpha-Isopropylmalate => (2R,3S)-3-Isopropylmalate. alpha-Isopropylmalate <=> 2-Isopropylmaleate + H2O (R03968, EC 4.2.1.33). Catalysed by 3-isopropylmalate/(R)-2-methylmalate dehydratase large subunit: Ccar_06160; 3-isopropylmalate/(R)-2-methylmalate dehydratase small subunit: leuD (Ccar_06165). Then: (2R,3S)-3-Isopropylmalate <=> 2-Isopropylmaleate + H2O (R04001, EC 4.2.1.33). Catalysed by 3-isopropylmalate/(R)-2-methylmalate dehydratase large subunit: Ccar_06160; 3-isopropylmalate/(R)-2-methylmalate dehydratase small subunit: leuD.
Step 3: (2R,3S)-3-Isopropylmalate <=> 4-Methyl-2-oxopentanoate. (2R,3S)-3-Isopropylmalate + NAD+ <=> (2S)-2-Isopropyl-3-oxosuccinate + NADH + H+ (R04426, EC 1.1.1.85). Catalysed by 3-isopropylmalate dehydrogenase: Ccar_06170. Then: 4-Methyl-2-oxopentanoate + CO2 <=> (2S)-2-Isopropyl-3-oxosuccinate (R01652). Non-enzymatic.

Reaction sequence 25 (genes listed for only part of it):
Step 1: Acetyl-CoA <=> Malonyl-CoA. ATP + Acetyl-CoA + HCO3- <=> ADP + Orthophosphate + Malonyl-CoA (R00742, EC 6.4.1.2). Catalysed by acetyl-CoA carboxylase, biotin carboxylase subunit: Ccar_20420; acetyl-CoA carboxylase carboxyl transferase subunit alpha: Ccar_20410; acetyl-CoA carboxylase carboxyl transferase subunit beta: Ccar_20415; acetyl-CoA carboxylase biotin carboxyl carrier protein: Ccar_20430.
Step 2: Malonyl-CoA <=> Malonyl-[acyl-carrier protein]. Malonyl-CoA + Acyl-carrier protein <=> CoA + Malonyl-[acyl-carrier protein] (R01626, EC 2.3.1.39). Catalysed by [acyl-carrier-protein] S-malonyltransferase: Ccar_20445.
Step 3: From the substrate of step 1: Acetyl-CoA <=> Acetyl-[acyl-carrier protein]. Reaction R01624. No gene is listed for this step.
Step 4: Acetyl-[acyl-carrier protein] + Malonyl-[acyl-carrier protein] <=> Acetoacetyl-[acp]. Reaction R04355 (Ccar_20435), as in step 1 of reaction sequence 1.
- Alternative to steps 3-4: Acetyl-CoA + Malonyl-[acyl-carrier protein] <=> Acetoacetyl-[acp]. Acetyl-CoA + Malonyl-[acyl-carrier protein] <=> Acetoacetyl-[acp] + CoA + CO2 (R10707, EC 2.3.1.180). Catalysed by 3-oxoacyl-[acyl-carrier-protein] synthase III: Ccar_20460.

Reaction sequence 26 (genes listed for only part of it):
Step 1: Pyruvate + Thiamin diphosphate => 2-(alpha-Hydroxyethyl)thiamine diphosphate. Pyruvate + Thiamin diphosphate <=> 2-(alpha-Hydroxyethyl)thiamine diphosphate + CO2 (R00014, EC 2.2.1.6). Catalysed by acetolactate synthase I/II/III large subunit: Ccar_04770, Ccar_06175, Ccar_11585; acetolactate synthase I/III small subunit: Ccar_06180.
Step 2: 2-(alpha-Hydroxyethyl)thiamine diphosphate + Enzyme N6-(lipoyl)lysine => [Dihydrolipoyllysine-residue acetyltransferase] S-acetyldihydrolipoyllysine + Thiamin diphosphate. Reaction R03270. No gene is listed for this step.
Step 3: [Dihydrolipoyllysine-residue acetyltransferase] S-acetyldihydrolipoyllysine => Acetyl-CoA + Enzyme N6-(dihydrolipoyl)lysine. Reaction R02569. No gene is listed for this step.
- Alternative to steps 1-3: Pyruvate <=> Acetyl-CoA. Pyruvate + CoA + NAD+ <=> Acetyl-CoA + CO2 + NADH + H+ (R00209, EC 1.2.1.104). Catalysed by dihydrolipoyl dehydrogenase: Ccar_18810. Alternatively: 2 Reduced ferredoxin + Acetyl-CoA + CO2 + 2 H+ <=> 2 Oxidized ferredoxin + Pyruvate + CoA (R01196, EC 1.2.7.1, 1.2.7.11). Catalysed by pyruvate ferredoxin oxidoreductase alpha subunit: Ccar_01945; pyruvate ferredoxin oxidoreductase beta subunit: Ccar_01950; pyruvate ferredoxin oxidoreductase delta subunit: Ccar_01940; pyruvate ferredoxin oxidoreductase gamma subunit: Ccar_01935; 2-oxoglutarate/2-oxoacid ferredoxin oxidoreductase subunit alpha: Ccar_07580, Ccar_10895, Ccar_15615, Ccar_19505; 2-oxoglutarate/2-oxoacid ferredoxin oxidoreductase subunit beta: Ccar_07575, Ccar_10890, Ccar_15610, Ccar_19500; pyruvate-ferredoxin/flavodoxin oxidoreductase: Ccar_01615, Ccar_07525. Alternatively: Pyruvate + CoA + Oxidized flavodoxin <=> Acetyl-CoA + CO2 + Reduced flavodoxin (R10866, EC 1.2.8.1). Catalysed by pyruvate-ferredoxin/flavodoxin oxidoreductase: Ccar_01615, Ccar_07525.
Step 4: Enzyme N6-(dihydrolipoyl)lysine <=> Enzyme N6-(lipoyl)lysine. Enzyme N6-(dihydrolipoyl)lysine + NAD+ <=> Enzyme N6-(lipoyl)lysine + NADH + H+ (R07618, EC 1.8.1.4). Catalysed by dihydrolipoyl dehydrogenase: Ccar_18810.

Reaction sequence 27:
Step 1: D-Glucose 1-phosphate <=> dTDP-glucose. Reaction R02328 (Ccar_14175), as in step 1 of reaction sequence 22.
Step 2: dTDP-glucose <=> dTDP-4-oxo-6-deoxy-D-glucose. Reaction R06513 (Ccar_14180), as in step 2 of reaction sequence 22.
Step 3: dTDP-4-oxo-6-deoxy-D-glucose <=> dTDP-4-dehydro-beta-L-rhamnose (R06514, EC 5.1.3.13). Catalysed by dTDP-4-dehydrorhamnose 3,5-epimerase: Ccar_14165.
Step 4: dTDP-4-dehydro-beta-L-rhamnose <=> dTDP-L-rhamnose. dTDP-L-rhamnose + NADP+ <=> dTDP-4-dehydro-beta-L-rhamnose + NADPH + H+ (R02777, EC 1.1.1.133). Catalysed by dTDP-4-dehydrorhamnose reductase: Ccar_14170, Ccar_25080.

Reaction sequence 28 (genes listed for only part of it):
Step 1: D-Glucose 1-phosphate <=> UDP-glucose. UTP + D-Glucose 1-phosphate <=> Diphosphate + UDP-glucose (R00289, EC 2.7.7.9). Catalysed by UTP--glucose-1-phosphate uridylyltransferase: Ccar_17285, Ccar_23175.
Step 2: UDP-glucose <=> Amylose. Reaction R00292. No gene is listed for this step.
Step 3: From the substrate of step 1: D-Glucose 1-phosphate <=> ADP-glucose. ATP + D-Glucose 1-phosphate <=> Diphosphate + ADP-glucose (R00948, EC 2.7.7.27). Catalysed by glucose-1-phosphate adenylyltransferase: Ccar_01235, glgC (Ccar_01240).
Step 4: ADP-glucose <=> Amylose. ADP-glucose + Amylose <=> ADP + Amylose (R02421, EC 2.4.1.21). Catalysed by starch synthase: Ccar_01230.
Step 5: Amylose <=> Starch (R02110, EC 2.4.1.18). Catalysed by 1,4-alpha-glucan branching enzyme: Ccar_01245.

Reaction sequence 29:
Step 1: 5-(2-Hydroxyethyl)-4-methylthiazole <=> 4-Methyl-5-(2-phosphooxyethyl)thiazole. ATP + 5-(2-Hydroxyethyl)-4-methylthiazole <=> ADP + 4-Methyl-5-(2-phosphooxyethyl)thiazole (R04448, EC 2.7.1.50). Catalysed by hydroxyethylthiazole kinase: Ccar_02860, Ccar_23520.
Step 2: New starting compound: 4-Amino-5-hydroxymethyl-2-methylpyrimidine <=> 4-Amino-2-methyl-5-(phosphooxymethyl)pyrimidine. ATP + 4-Amino-5-hydroxymethyl-2-methylpyrimidine <=> ADP + 4-Amino-2-methyl-5-(phosphooxymethyl)pyrimidine (R03471, EC 2.7.1.49). Catalysed by hydroxymethylpyrimidine/phosphomethylpyrimidine kinase: Ccar_23515.
Step 3: 4-Amino-2-methyl-5-(phosphooxymethyl)pyrimidine <=> 4-Amino-5-hydroxymethyl-2-methylpyrimidine diphosphate. ATP + 4-Amino-2-methyl-5-(phosphooxymethyl)pyrimidine <=> ADP + 4-Amino-5-hydroxymethyl-2-methylpyrimidine diphosphate (R04509, EC 2.7.4.7). Catalysed by hydroxymethylpyrimidine/phosphomethylpyrimidine kinase: Ccar_23515.
Step 4: 4-Amino-5-hydroxymethyl-2-methylpyrimidine diphosphate + 4-Methyl-5-(2-phosphooxyethyl)thiazole <=> Thiamin monophosphate. 4-Amino-5-hydroxymethyl-2-methylpyrimidine diphosphate + 4-Methyl-5-(2-phosphooxyethyl)thiazole <=> Diphosphate + Thiamin monophosphate (R03223, EC 2.5.1.3). Catalysed by thiamine-phosphate pyrophosphorylase: Ccar_01285, Ccar_23525.

Reaction sequence 30:
Step 1: L-Glutamate <=> L-Glutamyl 5-phosphate. ATP + L-Glutamate <=> ADP + L-Glutamyl 5-phosphate (R00239, EC 2.7.2.11). Catalysed by glutamate 5-kinase: Ccar_08440.
Step 2: L-Glutamyl 5-phosphate <=> L-Glutamate 5-semialdehyde. L-Glutamate 5-semialdehyde + Orthophosphate + NADP+ <=> L-Glutamyl 5-phosphate + NADPH + H+ (R03313, EC 1.2.1.41). Catalysed by glutamate-5-semialdehyde dehydrogenase: proA (Ccar_08435).
Step 3: L-Glutamate 5-semialdehyde <=> (S)-1-Pyrroline-5-carboxylate. L-Glutamate 5-semialdehyde <=> (S)-1-Pyrroline-5-carboxylate + H2O (R03314). Non-enzymatic.
Step 4: (S)-1-Pyrroline-5-carboxylate <=> L-Proline. L-Proline + NADP+ <=> (S)-1-Pyrroline-5-carboxylate + NADPH + H+ (R01251, EC 1.5.1.2). Catalysed by pyrroline-5-carboxylate reductase: Ccar_07950, Ccar_09820.

Reaction sequence 31:
Step 1: Phosphatidate <=> CDP-diacylglycerol. CTP + Phosphatidate <=> Diphosphate + CDP-diacylglycerol (R01799, EC 2.7.7.41). Catalysed by phosphatidate cytidylyltransferase: Ccar_00855.
Step 2: CDP-diacylglycerol <=> Phosphatidylserine. CDP-diacylglycerol + L-Serine <=> CMP + Phosphatidylserine (R01800, EC 2.7.8.8). Catalysed by CDP-diacylglycerol---serine O-phosphatidyltransferase: Ccar_11400, Ccar_21995.
Step 3: Phosphatidylserine <=> Phosphatidylethanolamine. Phosphatidylserine <=> Phosphatidylethanolamine + CO2 (R02055, EC 4.1.1.65). Catalysed by phosphatidylserine decarboxylase: Ccar_20865.

Reaction sequence 32:
Step 1: Carbamoyl phosphate + L-Ornithine <=> L-Citrulline. Carbamoyl phosphate + L-Ornithine <=> Orthophosphate + L-Citrulline (R01398, EC 2.1.3.3). Catalysed by ornithine carbamoyltransferase: Ccar_21210.
Step 2: L-Citrulline + L-Aspartate <=> N-(L-Arginino)succinate. ATP + L-Citrulline + L-Aspartate <=> AMP + Diphosphate + N-(L-Arginino)succinate (R01954, EC 6.3.4.5). Catalysed by argininosuccinate synthase: Ccar_23025.
Step 3: N-(L-Arginino)succinate <=> L-Arginine + Fumarate. N-(L-Arginino)succinate <=> Fumarate + L-Arginine (R01086, EC 4.3.2.1). Catalysed by argininosuccinate lyase: Ccar_23030.

Reaction sequence 33:
Step 1: Siroheme <=> 12,18-Didecarboxysiroheme. Siroheme <=> 12,18-Didecarboxysiroheme + 2 CO2 (R12000, EC 4.1.1.111). Catalysed by siroheme decarboxylase: Ccar_01390, Ccar_01460.
Step 2: 12,18-Didecarboxysiroheme <=> Fe-coproporphyrin III (R12001). Catalysed by Fe-coproporphyrin III synthase: Ccar_01380.
Step 3: Fe-coproporphyrin III <=> Heme. Fe-coproporphyrin III + 2 S-Adenosyl-L-methionine <=> Heme + 2 CO2 + 2 5'-Deoxyadenosine + 2 L-Methionine (R12002, EC 1.3.98.6). Catalysed by AdoMet-dependent heme synthase: Ccar_01385.

Reaction sequence 34:
Step 1: D-Fructose 6-phosphate <=> D-Mannose 6-phosphate. D-Mannose 6-phosphate <=> D-Fructose 6-phosphate (R00772, EC 5.3.1.8). Catalysed by mannose-6-phosphate isomerase: Ccar_09780.
Step 2: D-Mannose 6-phosphate <=> D-Mannose 1-phosphate (R01818, EC 5.4.2.8). Catalysed by mannose-1-phosphate guanylyltransferase / phosphomannomutase: Ccar_23205.
Step 3: D-Mannose 1-phosphate <=> GDP-mannose. GTP + D-Mannose 1-phosphate <=> Diphosphate + GDP-mannose (R00885, EC 2.7.7.13). Catalysed by mannose-1-phosphate guanylyltransferase: Ccar_13050, Ccar_21495; mannose-1-phosphate guanylyltransferase / phosphomannomutase: Ccar_23205.

Reaction sequence 35:
Step 1: L-Serine <=> O-Acetyl-L-serine. L-Serine + Acetyl-CoA <=> O-Acetyl-L-serine + CoA (R00586, EC 2.3.1.30). Catalysed by serine O-acetyltransferase: Ccar_22045.
Step 2: O-Acetyl-L-serine + Hydrogen sulfide <=> L-Cysteine. O-Acetyl-L-serine + Hydrogen sulfide <=> L-Cysteine + Acetate (R00897, EC 2.5.1.47). Catalysed by cysteine synthase: Ccar_13235, Ccar_22040.

Reaction sequence 36:
Step 1: Acetyl-CoA <=> Acetyl phosphate. Acetyl-CoA + Orthophosphate <=> CoA + Acetyl phosphate (R00230, EC 2.3.1.8). Catalysed by phosphate acetyltransferase: Ccar_00690; putative phosphotransacetylase: Ccar_06080, Ccar_14710, Ccar_18970.
Step 2: Acetyl phosphate <=> Acetate. ATP + Acetate <=> ADP + Acetyl phosphate (R00315, EC 2.7.2.1). Catalysed by acetate kinase: Ccar_00695.

Reaction sequence 37:
Step 1: UDP-glucose <=> UDP-glucuronate. UDP-glucose + H2O + 2 NAD+ <=> UDP-glucuronate + 2 NADH + 2 H+ (R00286, EC 1.1.1.22). Catalysed by UDPglucose 6-dehydrogenase: Ccar_14160.
Step 2: UDP-glucuronate <=> UDP-D-galacturonate (R01385, EC 5.1.3.6). Catalysed by UDP-glucuronate 4-epimerase: Ccar_14155.

Reaction sequence 38:
Step 1: UDP-glucose <=> UDP-alpha-D-galactose (R00291, EC 5.1.3.2). Catalysed by UDP-glucose 4-epimerase: Ccar_08415.
Step 2: UDP-alpha-D-galactose <=> UDP-alpha-D-galactofuranose (R00505, EC 5.4.99.9). Catalysed by UDP-galactopyranose mutase: Ccar_02120.

Reaction sequence 39 (genes listed for only part of it):
Step 1: 5-Phospho-alpha-D-ribose 1-diphosphate + L-Glutamine <=> 5-Phosphoribosylamine. 5-Phosphoribosylamine + Diphosphate + L-Glutamate <=> L-Glutamine + 5-Phospho-alpha-D-ribose 1-diphosphate + H2O (R01072, EC 2.4.2.14). Catalysed by amidophosphoribosyltransferase: Ccar_23850.
Step 2: 5-Phosphoribosylamine <=> 5'-Phosphoribosylglycinamide. ATP + 5-Phosphoribosylamine + Glycine <=> ADP + Orthophosphate + 5'-Phosphoribosylglycinamide (R04144, EC 6.3.4.13). Catalysed by phosphoribosylamine---glycine ligase: Ccar_23870.
Step 3: 5'-Phosphoribosylglycinamide <=> 5'-Phosphoribosyl-N-formylglycinamide. 10-Formyltetrahydrofolate + 5'-Phosphoribosylglycinamide <=> Tetrahydrofolate + 5'-Phosphoribosyl-N-formylglycinamide (R04325, EC 2.1.2.2). Catalysed by phosphoribosylglycinamide formyltransferase 1: Ccar_23860.
Step 4: 5'-Phosphoribosyl-N-formylglycinamide <=> 2-(Formamido)-N1-(5'-phosphoribosyl)acetamidine. ATP + 5'-Phosphoribosyl-N-formylglycinamide + L-Glutamine + H2O <=> ADP + Orthophosphate + 2-(Formamido)-N1-(5'-phosphoribosyl)acetamidine + L-Glutamate (R04463, EC 6.3.5.3). Catalysed by phosphoribosylformylglycinamidine synthase: Ccar_25795.
Step 5: 2-(Formamido)-N1-(5'-phosphoribosyl)acetamidine <=> Aminoimidazole ribotide. ATP + 2-(Formamido)-N1-(5'-phosphoribosyl)acetamidine <=> ADP + Orthophosphate + Aminoimidazole ribotide (R04208, EC 6.3.3.1). Catalysed by phosphoribosylformylglycinamidine cyclo-ligase: Ccar_23855.
Step 6: Aminoimidazole ribotide <=> 5-Carboxyamino-1-(5-phospho-D-ribosyl)imidazole. Reaction R07404. No gene is listed for this step.
Step 7: 5-Carboxyamino-1-(5-phospho-D-ribosyl)imidazole <=> 1-(5-Phospho-D-ribosyl)-5-amino-4-imidazolecarboxylate (R07405, EC 5.4.99.18). Catalysed by 5-(carboxyamino)imidazole ribonucleotide mutase: Ccar_23840.
Step 8: 1-(5-Phospho-D-ribosyl)-5-amino-4-imidazolecarboxylate <=> 1-(5'-Phosphoribosyl)-5-amino-4-(N-succinocarboxamide)-imidazole. ATP + 1-(5-Phospho-D-ribosyl)-5-amino-4-imidazolecarboxylate + L-Aspartate <=> ADP + Orthophosphate + 1-(5'-Phosphoribosyl)-5-amino-4-(N-succinocarboxamide)-imidazole (R04591, EC 6.3.2.6). Catalysed by phosphoribosylaminoimidazole-succinocarboxamide synthase: Ccar_23845.
Step 9: 1-(5'-Phosphoribosyl)-5-amino-4-(N-succinocarboxamide)-imidazole <=> 1-(5'-Phosphoribosyl)-5-amino-4-imidazolecarboxamide. 1-(5'-Phosphoribosyl)-5-amino-4-(N-succinocarboxamide)-imidazole <=> Fumarate + 1-(5'-Phosphoribosyl)-5-amino-4-imidazolecarboxamide (R04559, EC 4.3.2.2). Catalysed by adenylosuccinate lyase: Ccar_01010.
Step 10: 1-(5'-Phosphoribosyl)-5-amino-4-imidazolecarboxamide <=> 1-(5'-Phosphoribosyl)-5-formamido-4-imidazolecarboxamide. 10-Formyltetrahydrofolate + 1-(5'-Phosphoribosyl)-5-amino-4-imidazolecarboxamide <=> Tetrahydrofolate + 1-(5'-Phosphoribosyl)-5-formamido-4-imidazolecarboxamide (R04560, EC 2.1.2.3). Catalysed by phosphoribosylaminoimidazolecarboxamide formyltransferase / IMP cyclohydrolase: Ccar_08225, Ccar_23865.
Step 11: 1-(5'-Phosphoribosyl)-5-formamido-4-imidazolecarboxamide <=> IMP. IMP + H2O <=> 1-(5'-Phosphoribosyl)-5-formamido-4-imidazolecarboxamide (R01127, EC 3.5.4.10). Catalysed by phosphoribosylaminoimidazolecarboxamide formyltransferase / IMP cyclohydrolase: Ccar_08225, Ccar_23865.

Reaction sequence 40 (genes listed for only part of it):
Step 1: Acetyl-CoA + Oxaloacetate <=> Citrate. Reaction R00351 (Ccar_22935), as in step 1 of reaction sequence 17.
Step 2: Citrate <=> Isocitrate. Reaction R01325 (Ccar_16925, Ccar_16945), as in step 2 of reaction sequence 17. Then: Reaction R01900 (Ccar_16925, Ccar_16945), as in step 2 of reaction sequence 17. Alternatively: Reaction R01324 (Ccar_16925, Ccar_16945), as in step 2 of reaction sequence 17.
Step 3: Isocitrate <=> 2-Oxoglutarate. Reaction R00709 (Ccar_22940), as in step 3 of reaction sequence 17.
Step 4: 2-Oxoglutarate + Enzyme N6-(lipoyl)lysine => [Dihydrolipoyllysine-residue succinyltransferase] S-succinyldihydrolipoyllysine. Reaction R00621 then R03316 or R01700. No gene is listed for this step.
Step 5: [Dihydrolipoyllysine-residue succinyltransferase] S-succinyldihydrolipoyllysine => Succinyl-CoA + Enzyme N6-(dihydrolipoyl)lysine. Reaction R02570. No gene is listed for this step.
Step 6: Enzyme N6-(dihydrolipoyl)lysine <=> Enzyme N6-(lipoyl)lysine. Reaction R07618 (Ccar_18810), as in step 4 of reaction sequence 26.
- Alternative to steps 4-5: 2-Oxoglutarate <=> Succinyl-CoA. 2 Reduced ferredoxin + Succinyl-CoA + CO2 + 2 H+ <=> 2 Oxidized ferredoxin + 2-Oxoglutarate + CoA (R01197, EC 1.2.7.11, 1.2.7.3). Catalysed by 2-oxoglutarate/2-oxoacid ferredoxin oxidoreductase subunit alpha: Ccar_07580, Ccar_10895, Ccar_15615, Ccar_19505; 2-oxoglutarate/2-oxoacid ferredoxin oxidoreductase subunit beta: Ccar_07575, Ccar_10890, Ccar_15610, Ccar_19500; 2-oxoglutarate ferredoxin oxidoreductase subunit delta: Ccar_07585, Ccar_15620, Ccar_19510; 2-oxoglutarate ferredoxin oxidoreductase subunit gamma: Ccar_07570, Ccar_15605, Ccar_19495.
Step 7: Succinyl-CoA <=> Succinate. Reaction R00405 or R00432 or R00727 or R10343. No gene is listed for this step.
Step 8: Succinate <=> Fumarate. Quinone + Succinate <=> Hydroquinone + Fumarate (R02164, EC 1.3.5.1). Catalysed by succinate dehydrogenase flavoprotein subunit: Ccar_05915.
Step 9: Fumarate <=> (S)-Malate. (S)-Malate <=> Fumarate + H2O (R01082, EC 4.2.1.2). Catalysed by fumarate hydratase subunit alpha: Ccar_19610; fumarate hydratase subunit beta: Ccar_19605.
Step 10: (S)-Malate <=> Oxaloacetate. Reaction R00342 or R00361. No gene is listed for this step.

Reaction sequence 41 (genes listed for only part of it):
Step 1: GTP <=> 2,5-Diamino-6-(5-phospho-D-ribosylamino)pyrimidin-4(3H)-one. GTP + 4 H2O <=> Formate + 2,5-Diamino-6-(5-phospho-D-ribosylamino)pyrimidin-4(3H)-one + 2 Orthophosphate (R00425, EC 3.5.4.25). Catalysed by 3,4-dihydroxy 2-butanone 4-phosphate synthase / GTP cyclohydrolase II: Ccar_23920.
Step 2: 2,5-Diamino-6-(5-phospho-D-ribosylamino)pyrimidin-4(3H)-one <=> 5-Amino-6-(5'-phosphoribosylamino)uracil. 2,5-Diamino-6-(5-phospho-D-ribosylamino)pyrimidin-4(3H)-one + H2O <=> 5-Amino-6-(5'-phosphoribosylamino)uracil + Ammonia (R03459, EC 3.5.4.26). Catalysed by diaminohydroxyphosphoribosylaminopyrimidine deaminase / 5-amino-6-(5-phosphoribosylamino)uracil reductase: Ccar_23910.
Step 3: 5-Amino-6-(5'-phosphoribosylamino)uracil <=> 5-Amino-6-(5'-phospho-D-ribitylamino)uracil. 5-Amino-6-(5'-phospho-D-ribitylamino)uracil + NADP+ <=> 5-Amino-6-(5'-phosphoribosylamino)uracil + NADPH + H+ (R03458, EC 1.1.1.193). Catalysed by diaminohydroxyphosphoribosylaminopyrimidine deaminase / 5-amino-6-(5-phosphoribosylamino)uracil reductase: Ccar_23910.
Step 4: 5-Amino-6-(5'-phospho-D-ribitylamino)uracil <=> 5-Amino-6-(1-D-ribitylamino)uracil. Reaction R07280. No gene is listed for this step.
Step 5: New starting compound: D-Ribulose 5-phosphate <=> L-3,4-Dihydroxybutan-2-one 4-phosphate. D-Ribulose 5-phosphate <=> L-3,4-Dihydroxybutan-2-one 4-phosphate + Formate (R07281, EC 4.1.99.12). Catalysed by 3,4-dihydroxy 2-butanone 4-phosphate synthase / GTP cyclohydrolase II: Ccar_23920.

The pathway described above: Metabolic pathways - Clostridium carboxidivorans
KEGG pathway cck01100
